Phenylalanine metabolism in Saccharomyces cerevisiae S288C
Subsystem of The Consensus Genome-Scale Metabolic Model of Yeast (hongzhonglu/digital_cell_course), a genome-scale metabolic model of Saccharomyces cerevisiae S288C. It holds 5 reactions and 9 genes.

1. aldehyde dehydrogenase (2-phenylethanol, NAD) (r_0169), EC 1.1.1.-, 1.1.1.1, 1.1.1.284
   H+ + NADH + phenylacetaldehyde → 2-phenylethanol + NAD  (cytoplasm)
   Genes: ADH5 [YBR145W] or SFA1 [YDL168W] or ADH1 [YOL086C]
   Evidence: PMID 12702265

2. aldehyde dehydrogenase (2-phenylethanol, NAD) (r_0170), EC 1.1.1.1
   H+ + NADH + phenylacetaldehyde → 2-phenylethanol + NAD  (mitochondrion)
   Genes: ADH4 [YGL256W] or ADH3 [YMR083W]
   Evidence: PMID 12499363

3. aldehyde dehydrogenase (2-phenylethanol, NADP) (r_0171), EC 1.1.1.2
   H+ + NADPH + phenylacetaldehyde → 2-phenylethanol + NADP(+)  (cytoplasm)
   Genes: ADH7 [YCR105W] or ADH6 [YMR318C]
   Evidence: PMID 11742541, 12423374

4. aldehyde dehydrogenase (phenylacetaldehyde, NAD) (r_0185), EC 1.2.1.3
   H2O + NAD + phenylacetaldehyde → 2 H+ + NADH + phenylacetic acid  (cytoplasm)
   Genes: ALD3 [YMR169C] or ALD2 [YMR170C]
   Evidence: PMID 8801420

5. R06790 (r_4568)
   H+ + phenylacetic acid → 4-hydroxyphenyl acetate  (cytoplasm)
   Note: metabolites observed in metabolomics data (PR #156) | MetaNetX ID curated (PR #220)